Glutathione metabolism in Staphylococcus aureus subsp aureus 21200
Subsystem of AGORA2 Staphylococcus aureus subsp aureus 21200, a genome-scale metabolic model of Staphylococcus aureus subsp aureus 21200, version 2.01. It holds 6 reactions and 4 genes.

1. (5-Glutamyl)-peptide:amino-acid 5-glutamyltransferase, EC 2.3.2.2
   L-3-Cyanoalanine + L-glutamate + H+ <-> gamma-Glutamyl-beta-cyanoalanine + H2O  (cytosol)
   Genes: SA21200_RS11280
   MetaNetX MNXR74185

2. (5-Glutamyl)-peptide:amino-acid 5-glutamyltransferase, EC 2.3.2.2
   L-3-Cyanoalanine + L-glutamate + 2 H+ -> gamma-Glutamyl-3-aminopropiononitrile + CO2 + H2O  (cytosol)
   Genes: SA21200_RS11280
   MetaNetX MNXR79647

3. Alanyl Aminopeptidase (Cys-Gly), EC 3.4.11.1, 3.4.11.2, 3.4.11.23, 3.4.13.-, 3.4.13.18
   L-cysteinylglycine + H2O -> L-cysteine + Glycine  (cytosol)
   Genes: SA21200_RS07715 or SA21200_RS15755 or SA21200_RS05895
   Rhea 28786; KEGG R00899; MetaNetX MNXR95828

4. Gamma-Glutamylcysteine Synthetase, EC 6.3.2.2
   ATP + L-cysteine + L-glutamate -> ADP + gamma-L-Glutamyl-L-cysteine + H+ + phosphate  (cytosol)
   Rhea 13288; KEGG R00894; MetaNetX MNXR100074

5. Glutathione Synthetase, EC 6.3.2.3
   ATP + gamma-L-Glutamyl-L-cysteine + Glycine -> ADP + Reduced glutathione + H+ + phosphate  (cytosol)
   Rhea 13560; KEGG R00497; MetaNetX MNXR100450

6. Gamma-glutamyltransferase, EC 2.3.2.2
   L-cysteinylglycine + L-glutamate -> Reduced glutathione + H2O  (cytosol)
   Genes: SA21200_RS11280
   MetaNetX MNXR31648